5. Amino acid metabolism in an organism or community that the file does not name (part 3 of 11)
Subsystem of Model Exported from COBRA Toolbox (lzh0321/dMORP-different-pH), a genome-scale metabolic model of an organism or community that the file does not name. It holds 1529 reactions and 554 genes.

273. (3R)-3-Hydroxydodecanoyl-[acyl-carrier-protein]:NADP+ oxidoreductase (reversible)
   3-Oxododecanoyl-ACP [cytoplasm] + H+ [cytoplasm] + NADPH [cytoplasm] + 0.0218491 prot-A0A8B4BW44 [unknownCompartment3] → (R)-3-Hydroxydodecanoyl-ACP [cytoplasm] + NADP [cytoplasm]
   Genes: SAMN02745208_02251

274. (3R)-3-Hydroxydodecanoyl-[acyl-carrier-protein]:NADP+ oxidoreductase
   (R)-3-Hydroxydodecanoyl-ACP [cytoplasm] + NADP [cytoplasm] + 0.0218491 prot-A0A8B4BW44 [unknownCompartment3] → 3-Oxododecanoyl-ACP [cytoplasm] + H+ [cytoplasm] + NADPH [cytoplasm]
   Genes: SAMN02745208_02251

275. (3R)-3-Hydroxydodecanoyl-[acyl-carrier-protein]:NADP+ oxidoreductase (reversible)
   3-Oxododecanoyl-ACP [cytoplasm] + H+ [cytoplasm] + NADPH [cytoplasm] + 0.0221634 prot-A0A8B4C137 [unknownCompartment3] → (R)-3-Hydroxydodecanoyl-ACP [cytoplasm] + NADP [cytoplasm]
   Genes: SAMN02745208_02970

276. (3R)-3-Hydroxydodecanoyl-[acyl-carrier-protein]:NADP+ oxidoreductase
   (R)-3-Hydroxydodecanoyl-ACP [cytoplasm] + NADP [cytoplasm] + 0.0221634 prot-A0A8B4C137 [unknownCompartment3] → 3-Oxododecanoyl-ACP [cytoplasm] + H+ [cytoplasm] + NADPH [cytoplasm]
   Genes: SAMN02745208_02970

277. (3R)-3-Hydroxydodecanoyl-[acyl-carrier-protein]:NADP+ oxidoreductase (reversible)
   3-Oxododecanoyl-ACP [cytoplasm] + H+ [cytoplasm] + NADPH [cytoplasm] + 0.0226622 prot-A0A8B4BTS2 [unknownCompartment3] → (R)-3-Hydroxydodecanoyl-ACP [cytoplasm] + NADP [cytoplasm]
   Genes: SAMN02745208_00448

278. (3R)-3-Hydroxydodecanoyl-[acyl-carrier-protein]:NADP+ oxidoreductase
   (R)-3-Hydroxydodecanoyl-ACP [cytoplasm] + NADP [cytoplasm] + 0.0226622 prot-A0A8B4BTS2 [unknownCompartment3] → 3-Oxododecanoyl-ACP [cytoplasm] + H+ [cytoplasm] + NADPH [cytoplasm]
   Genes: SAMN02745208_00448

279. (3R)-3-Hydroxybutanoyl-[acyl-carrier-protein] hydro-lyase
   (R)-3-Hydroxydodecanoyl-ACP [cytoplasm] + 0.0897635 prot-A0A8B4BUY0 [unknownCompartment3] → H2O [cytoplasm] + trans-Dodec-2-enoyl-ACP [cytoplasm]
   Genes: SAMN02745208_02022

280. dodecanoyl-[acp]:NAD+ trans-2-oxidoreductase (reversible)
   H+ [cytoplasm] + NADH [cytoplasm] + trans-Dodec-2-enoyl-ACP [cytoplasm] + 0.0604924 prot-A0A8B4BSM3 [unknownCompartment3] → Dodecanoyl-ACP [cytoplasm] + NAD [cytoplasm]
   Genes: SAMN02745208_00847

281. dodecanoyl-[acp]:NAD+ trans-2-oxidoreductase
   Dodecanoyl-ACP [cytoplasm] + NAD [cytoplasm] + 0.0604924 prot-A0A8B4BSM3 [unknownCompartment3] → H+ [cytoplasm] + NADH [cytoplasm] + trans-Dodec-2-enoyl-ACP [cytoplasm]
   Genes: SAMN02745208_00847

282. dodecanoyl-[acyl-carrier-protein]:malonyl-[acyl-carrier-protein] C-acyltransferase (decarboxylating)
   Dodecanoyl-ACP [cytoplasm] + Malonyl-ACP [cytoplasm] + 41.7529 prot-A0A8B4BZY5 [unknownCompartment3] → 3-Oxotetradecanoyl-ACP [cytoplasm] + ACP [cytoplasm] + CO2 [cytoplasm]
   Genes: SAMN02745208_03068

283. (3R)-3-Hydroxytetradecanoyl-[acyl-carrier-protein]:NADP+ oxidoreductase (reversible)
   3-Oxotetradecanoyl-ACP [cytoplasm] + H+ [cytoplasm] + NADPH [cytoplasm] + 0.0210924 prot-A0A8B4BUJ7 [unknownCompartment3] → (3R)-3-Hydroxytetradecanoyl-ACP [cytoplasm] + NADP [cytoplasm]
   Genes: SAMN02745208_01890

284. (3R)-3-Hydroxytetradecanoyl-[acyl-carrier-protein]:NADP+ oxidoreductase
   (3R)-3-Hydroxytetradecanoyl-ACP [cytoplasm] + NADP [cytoplasm] + 0.0210924 prot-A0A8B4BUJ7 [unknownCompartment3] → 3-Oxotetradecanoyl-ACP [cytoplasm] + H+ [cytoplasm] + NADPH [cytoplasm]
   Genes: SAMN02745208_01890

285. (3R)-3-Hydroxytetradecanoyl-[acyl-carrier-protein]:NADP+ oxidoreductase (reversible)
   3-Oxotetradecanoyl-ACP [cytoplasm] + H+ [cytoplasm] + NADPH [cytoplasm] + 0.0206927 prot-A0A8B4BQ30 [unknownCompartment3] → (3R)-3-Hydroxytetradecanoyl-ACP [cytoplasm] + NADP [cytoplasm]
   Genes: SAMN02745208_00064

286. (3R)-3-Hydroxytetradecanoyl-[acyl-carrier-protein]:NADP+ oxidoreductase
   (3R)-3-Hydroxytetradecanoyl-ACP [cytoplasm] + NADP [cytoplasm] + 0.0206927 prot-A0A8B4BQ30 [unknownCompartment3] → 3-Oxotetradecanoyl-ACP [cytoplasm] + H+ [cytoplasm] + NADPH [cytoplasm]
   Genes: SAMN02745208_00064

287. (3R)-3-Hydroxytetradecanoyl-[acyl-carrier-protein]:NADP+ oxidoreductase (reversible)
   3-Oxotetradecanoyl-ACP [cytoplasm] + H+ [cytoplasm] + NADPH [cytoplasm] + 0.0218491 prot-A0A8B4BW44 [unknownCompartment3] → (3R)-3-Hydroxytetradecanoyl-ACP [cytoplasm] + NADP [cytoplasm]
   Genes: SAMN02745208_02251

288. (3R)-3-Hydroxytetradecanoyl-[acyl-carrier-protein]:NADP+ oxidoreductase
   (3R)-3-Hydroxytetradecanoyl-ACP [cytoplasm] + NADP [cytoplasm] + 0.0218491 prot-A0A8B4BW44 [unknownCompartment3] → 3-Oxotetradecanoyl-ACP [cytoplasm] + H+ [cytoplasm] + NADPH [cytoplasm]
   Genes: SAMN02745208_02251

289. (3R)-3-Hydroxytetradecanoyl-[acyl-carrier-protein]:NADP+ oxidoreductase (reversible)
   3-Oxotetradecanoyl-ACP [cytoplasm] + H+ [cytoplasm] + NADPH [cytoplasm] + 0.0221634 prot-A0A8B4C137 [unknownCompartment3] → (3R)-3-Hydroxytetradecanoyl-ACP [cytoplasm] + NADP [cytoplasm]
   Genes: SAMN02745208_02970

290. (3R)-3-Hydroxytetradecanoyl-[acyl-carrier-protein]:NADP+ oxidoreductase
   (3R)-3-Hydroxytetradecanoyl-ACP [cytoplasm] + NADP [cytoplasm] + 0.0221634 prot-A0A8B4C137 [unknownCompartment3] → 3-Oxotetradecanoyl-ACP [cytoplasm] + H+ [cytoplasm] + NADPH [cytoplasm]
   Genes: SAMN02745208_02970

291. (3R)-3-Hydroxytetradecanoyl-[acyl-carrier-protein]:NADP+ oxidoreductase (reversible)
   3-Oxotetradecanoyl-ACP [cytoplasm] + H+ [cytoplasm] + NADPH [cytoplasm] + 0.0226622 prot-A0A8B4BTS2 [unknownCompartment3] → (3R)-3-Hydroxytetradecanoyl-ACP [cytoplasm] + NADP [cytoplasm]
   Genes: SAMN02745208_00448

292. (3R)-3-Hydroxytetradecanoyl-[acyl-carrier-protein]:NADP+ oxidoreductase
   (3R)-3-Hydroxytetradecanoyl-ACP [cytoplasm] + NADP [cytoplasm] + 0.0226622 prot-A0A8B4BTS2 [unknownCompartment3] → 3-Oxotetradecanoyl-ACP [cytoplasm] + H+ [cytoplasm] + NADPH [cytoplasm]
   Genes: SAMN02745208_00448

293. (3R)-3-Hydroxypalmitoyl-[acyl-carrier-protein] hydro-lyase
   (3R)-3-Hydroxytetradecanoyl-ACP [cytoplasm] + 0.0897635 prot-A0A8B4BUY0 [unknownCompartment3] → H2O [cytoplasm] + trans-Tetradec-2-enoyl-ACP [cytoplasm]
   Genes: SAMN02745208_02022

294. tetradecanoyl-[acp]:NAD+ trans-2-oxidoreductase (reversible)
   H+ [cytoplasm] + NADH [cytoplasm] + trans-Tetradec-2-enoyl-ACP [cytoplasm] + 0.0604924 prot-A0A8B4BSM3 [unknownCompartment3] → NAD [cytoplasm] + Tetradecanoyl-ACP [cytoplasm]
   Genes: SAMN02745208_00847

295. tetradecanoyl-[acp]:NAD+ trans-2-oxidoreductase
   NAD [cytoplasm] + Tetradecanoyl-ACP [cytoplasm] + 0.0604924 prot-A0A8B4BSM3 [unknownCompartment3] → H+ [cytoplasm] + NADH [cytoplasm] + trans-Tetradec-2-enoyl-ACP [cytoplasm]
   Genes: SAMN02745208_00847

296. Tetradecanoyl-[acyl-carrier protein]:malonyl-[acyl-carrier-protein] C-acyltransferase (decarboxylating)
   Malonyl-ACP [cytoplasm] + Tetradecanoyl-ACP [cytoplasm] + 417.529 prot-A0A8B4BZY5 [unknownCompartment3] → 3-Oxohexadecanoyl-ACP [cytoplasm] + ACP [cytoplasm] + CO2 [cytoplasm]
   Genes: SAMN02745208_03068

297. (3R)-3-Hydroxypalmitoyl-[acyl-carrier-protein]:NADP+ oxidoreductase (reversible)
   3-Oxohexadecanoyl-ACP [cytoplasm] + H+ [cytoplasm] + NADPH [cytoplasm] + 0.0210924 prot-A0A8B4BUJ7 [unknownCompartment3] → (3R)-3-Hydroxypalmitoyl-ACP [cytoplasm] + NADP [cytoplasm]
   Genes: SAMN02745208_01890

298. (3R)-3-Hydroxypalmitoyl-[acyl-carrier-protein]:NADP+ oxidoreductase
   (3R)-3-Hydroxypalmitoyl-ACP [cytoplasm] + NADP [cytoplasm] + 0.0210924 prot-A0A8B4BUJ7 [unknownCompartment3] → 3-Oxohexadecanoyl-ACP [cytoplasm] + H+ [cytoplasm] + NADPH [cytoplasm]
   Genes: SAMN02745208_01890

299. (3R)-3-Hydroxypalmitoyl-[acyl-carrier-protein]:NADP+ oxidoreductase (reversible)
   3-Oxohexadecanoyl-ACP [cytoplasm] + H+ [cytoplasm] + NADPH [cytoplasm] + 0.0206927 prot-A0A8B4BQ30 [unknownCompartment3] → (3R)-3-Hydroxypalmitoyl-ACP [cytoplasm] + NADP [cytoplasm]
   Genes: SAMN02745208_00064

300. (3R)-3-Hydroxypalmitoyl-[acyl-carrier-protein]:NADP+ oxidoreductase
   (3R)-3-Hydroxypalmitoyl-ACP [cytoplasm] + NADP [cytoplasm] + 0.0206927 prot-A0A8B4BQ30 [unknownCompartment3] → 3-Oxohexadecanoyl-ACP [cytoplasm] + H+ [cytoplasm] + NADPH [cytoplasm]
   Genes: SAMN02745208_00064

301. (3R)-3-Hydroxypalmitoyl-[acyl-carrier-protein]:NADP+ oxidoreductase (reversible)
   3-Oxohexadecanoyl-ACP [cytoplasm] + H+ [cytoplasm] + NADPH [cytoplasm] + 0.0218491 prot-A0A8B4BW44 [unknownCompartment3] → (3R)-3-Hydroxypalmitoyl-ACP [cytoplasm] + NADP [cytoplasm]
   Genes: SAMN02745208_02251

302. (3R)-3-Hydroxypalmitoyl-[acyl-carrier-protein]:NADP+ oxidoreductase
   (3R)-3-Hydroxypalmitoyl-ACP [cytoplasm] + NADP [cytoplasm] + 0.0218491 prot-A0A8B4BW44 [unknownCompartment3] → 3-Oxohexadecanoyl-ACP [cytoplasm] + H+ [cytoplasm] + NADPH [cytoplasm]
   Genes: SAMN02745208_02251

303. (3R)-3-Hydroxypalmitoyl-[acyl-carrier-protein]:NADP+ oxidoreductase (reversible)
   3-Oxohexadecanoyl-ACP [cytoplasm] + H+ [cytoplasm] + NADPH [cytoplasm] + 0.0221634 prot-A0A8B4C137 [unknownCompartment3] → (3R)-3-Hydroxypalmitoyl-ACP [cytoplasm] + NADP [cytoplasm]
   Genes: SAMN02745208_02970

304. (3R)-3-Hydroxypalmitoyl-[acyl-carrier-protein]:NADP+ oxidoreductase
   (3R)-3-Hydroxypalmitoyl-ACP [cytoplasm] + NADP [cytoplasm] + 0.0221634 prot-A0A8B4C137 [unknownCompartment3] → 3-Oxohexadecanoyl-ACP [cytoplasm] + H+ [cytoplasm] + NADPH [cytoplasm]
   Genes: SAMN02745208_02970

305. (3R)-3-Hydroxypalmitoyl-[acyl-carrier-protein]:NADP+ oxidoreductase (reversible)
   3-Oxohexadecanoyl-ACP [cytoplasm] + H+ [cytoplasm] + NADPH [cytoplasm] + 0.0226622 prot-A0A8B4BTS2 [unknownCompartment3] → (3R)-3-Hydroxypalmitoyl-ACP [cytoplasm] + NADP [cytoplasm]
   Genes: SAMN02745208_00448

306. (3R)-3-Hydroxypalmitoyl-[acyl-carrier-protein]:NADP+ oxidoreductase
   (3R)-3-Hydroxypalmitoyl-ACP [cytoplasm] + NADP [cytoplasm] + 0.0226622 prot-A0A8B4BTS2 [unknownCompartment3] → 3-Oxohexadecanoyl-ACP [cytoplasm] + H+ [cytoplasm] + NADPH [cytoplasm]
   Genes: SAMN02745208_00448

307. (3R)-3-hydroxypalmitoyl-[acyl-carrier-protein] hydro-lyase
   (3R)-3-Hydroxypalmitoyl-ACP [cytoplasm] + 0.0897635 prot-A0A8B4BUY0 [unknownCompartment3] → H2O [cytoplasm] + trans-Hexadec-2-enoyl-ACP [cytoplasm]
   Genes: SAMN02745208_02022

308. hexadecanoyl-[acp]:NAD+ trans-2-oxidoreductase (reversible)
   H+ [cytoplasm] + NADH [cytoplasm] + trans-Hexadec-2-enoyl-ACP [cytoplasm] + 0.0604924 prot-A0A8B4BSM3 [unknownCompartment3] → Hexadecanoyl-ACP [cytoplasm] + NAD [cytoplasm]
   Genes: SAMN02745208_00847

309. hexadecanoyl-[acp]:NAD+ trans-2-oxidoreductase
   Hexadecanoyl-ACP [cytoplasm] + NAD [cytoplasm] + 0.0604924 prot-A0A8B4BSM3 [unknownCompartment3] → H+ [cytoplasm] + NADH [cytoplasm] + trans-Hexadec-2-enoyl-ACP [cytoplasm]
   Genes: SAMN02745208_00847

310. R0177
   Hexadecanoyl-ACP [cytoplasm] + Malonyl-ACP [cytoplasm] + 417.529 prot-A0A8B4BZY5 [unknownCompartment3] → 3-Oxostearoyl-ACP [cytoplasm] + ACP [cytoplasm] + CO2 [cytoplasm]
   Genes: SAMN02745208_03068

311. R0178
   3-Oxostearoyl-ACP [cytoplasm] + H+ [cytoplasm] + NADPH [cytoplasm] + 0.0210924 prot-A0A8B4BUJ7 [unknownCompartment3] → (R)-3-Hydroxyoctadecanoyl-ACP [cytoplasm] + NADP [cytoplasm]
   Genes: SAMN02745208_01890

312. R0178 (reversible)
   (R)-3-Hydroxyoctadecanoyl-ACP [cytoplasm] + NADP [cytoplasm] + 0.0210924 prot-A0A8B4BUJ7 [unknownCompartment3] → 3-Oxostearoyl-ACP [cytoplasm] + H+ [cytoplasm] + NADPH [cytoplasm]
   Genes: SAMN02745208_01890

313. R0178
   3-Oxostearoyl-ACP [cytoplasm] + H+ [cytoplasm] + NADPH [cytoplasm] + 0.0206927 prot-A0A8B4BQ30 [unknownCompartment3] → (R)-3-Hydroxyoctadecanoyl-ACP [cytoplasm] + NADP [cytoplasm]
   Genes: SAMN02745208_00064

314. R0178 (reversible)
   (R)-3-Hydroxyoctadecanoyl-ACP [cytoplasm] + NADP [cytoplasm] + 0.0206927 prot-A0A8B4BQ30 [unknownCompartment3] → 3-Oxostearoyl-ACP [cytoplasm] + H+ [cytoplasm] + NADPH [cytoplasm]
   Genes: SAMN02745208_00064

315. R0178
   3-Oxostearoyl-ACP [cytoplasm] + H+ [cytoplasm] + NADPH [cytoplasm] + 0.0218491 prot-A0A8B4BW44 [unknownCompartment3] → (R)-3-Hydroxyoctadecanoyl-ACP [cytoplasm] + NADP [cytoplasm]
   Genes: SAMN02745208_02251

316. R0178 (reversible)
   (R)-3-Hydroxyoctadecanoyl-ACP [cytoplasm] + NADP [cytoplasm] + 0.0218491 prot-A0A8B4BW44 [unknownCompartment3] → 3-Oxostearoyl-ACP [cytoplasm] + H+ [cytoplasm] + NADPH [cytoplasm]
   Genes: SAMN02745208_02251

317. R0178
   3-Oxostearoyl-ACP [cytoplasm] + H+ [cytoplasm] + NADPH [cytoplasm] + 0.0221634 prot-A0A8B4C137 [unknownCompartment3] → (R)-3-Hydroxyoctadecanoyl-ACP [cytoplasm] + NADP [cytoplasm]
   Genes: SAMN02745208_02970

318. R0178 (reversible)
   (R)-3-Hydroxyoctadecanoyl-ACP [cytoplasm] + NADP [cytoplasm] + 0.0221634 prot-A0A8B4C137 [unknownCompartment3] → 3-Oxostearoyl-ACP [cytoplasm] + H+ [cytoplasm] + NADPH [cytoplasm]
   Genes: SAMN02745208_02970

319. R0178
   3-Oxostearoyl-ACP [cytoplasm] + H+ [cytoplasm] + NADPH [cytoplasm] + 0.0226622 prot-A0A8B4BTS2 [unknownCompartment3] → (R)-3-Hydroxyoctadecanoyl-ACP [cytoplasm] + NADP [cytoplasm]
   Genes: SAMN02745208_00448

320. R0178 (reversible)
   (R)-3-Hydroxyoctadecanoyl-ACP [cytoplasm] + NADP [cytoplasm] + 0.0226622 prot-A0A8B4BTS2 [unknownCompartment3] → 3-Oxostearoyl-ACP [cytoplasm] + H+ [cytoplasm] + NADPH [cytoplasm]
   Genes: SAMN02745208_00448

321. R0179
   (R)-3-Hydroxyoctadecanoyl-ACP [cytoplasm] + 0.0897635 prot-A0A8B4BUY0 [unknownCompartment3] → (2E)-Octadecenoyl-ACP [cytoplasm] + H2O [cytoplasm]
   Genes: SAMN02745208_02022

322. octadecanoyl-[acp]:NAD+ trans-2-oxidoreductase
   (2E)-Octadecenoyl-ACP [cytoplasm] + H+ [cytoplasm] + NADH [cytoplasm] + 0.0604924 prot-A0A8B4BSM3 [unknownCompartment3] → NAD [cytoplasm] + Octadecanoyl-ACP [cytoplasm]
   Genes: SAMN02745208_00847

323. octadecanoyl-[acp]:NAD+ trans-2-oxidoreductase (reversible)
   NAD [cytoplasm] + Octadecanoyl-ACP [cytoplasm] + 0.0604924 prot-A0A8B4BSM3 [unknownCompartment3] → (2E)-Octadecenoyl-ACP [cytoplasm] + H+ [cytoplasm] + NADH [cytoplasm]
   Genes: SAMN02745208_00847

324. acyl-ACP:sn-glycerol-3-phosphate 1-O-acyltransferase
   0.57 (2E)-Octadecenoyl-ACP [cytoplasm] + Glycerol-3-phosphate [cytoplasm] + 0.321 Hexadecanoyl-ACP [cytoplasm] + 0.0116 Octadecanoyl-ACP [cytoplasm] + 0.0974 Tetradecanoyl-ACP [cytoplasm] + 66.8815 prot-A0A8B4BQF3 [unknownCompartment3] → 1-Acyl-sn-glycerol-3-phosphate [cytoplasm] + ACP [cytoplasm]
   Genes: SAMN02745208_00267

325. 2,3-Dehydroacyl-CoA:1-acyl-sn-glycerol-3-phosphate 2-O-acyltransferase
   1-Acyl-sn-glycerol-3-phosphate [cytoplasm] + 2-3-Dehydroacyl-CoA [cytoplasm] + 0.127354 prot-A0A8B4BQF3 [unknownCompartment3] → CoA [cytoplasm] + Phosphatidate [cytoplasm]
   Genes: SAMN02745208_00267

326. acyl-ACP:1-acyl-sn-glycerol-3-phosphate 2-O-acyltransferase
   1.14 (2E)-Octadecenoyl-ACP [cytoplasm] + 1-Acyl-sn-glycerol-3-phosphate [cytoplasm] + 0.642 Hexadecanoyl-ACP [cytoplasm] + 0.0232 Octadecanoyl-ACP [cytoplasm] + 0.1948 Tetradecanoyl-ACP [cytoplasm] + 0.127354 prot-A0A8B4BQF3 [unknownCompartment3] → 2 ACP [cytoplasm] + Phosphatidate [cytoplasm]
   Genes: SAMN02745208_00267

327. hexanoyl-[acyl-carrier protein]:malonyl-[acyl-carrier-protein] C-acyltransferase (decarboxylating) (reversible)
   3-Oxooctanoyl-ACP [cytoplasm] + ACP [cytoplasm] + CO2 [cytoplasm] + 0.0221184 prot-A0A8B4BXH0 [unknownCompartment3] → Hexanoyl-ACP [cytoplasm] + Malonyl-ACP [cytoplasm]
   Genes: SAMN02745208_02726

328. hexanoyl-[acyl-carrier protein]:malonyl-[acyl-carrier-protein] C-acyltransferase (decarboxylating)
   Hexanoyl-ACP [cytoplasm] + Malonyl-ACP [cytoplasm] + 420.249 prot-A0A8B4BXH0 [unknownCompartment3] → 3-Oxooctanoyl-ACP [cytoplasm] + ACP [cytoplasm] + CO2 [cytoplasm]
   Genes: SAMN02745208_02726

329. hexanoyl-[acyl-carrier protein]:malonyl-[acyl-carrier-protein] C-acyltransferase (decarboxylating)
   Hexanoyl-ACP [cytoplasm] + Malonyl-ACP [cytoplasm] + 25.7624 prot-A0A8B4BZY5 [unknownCompartment3] → 3-Oxooctanoyl-ACP [cytoplasm] + ACP [cytoplasm] + CO2 [cytoplasm]
   Genes: SAMN02745208_03068

330. hexanoyl-[acyl-carrier protein]:malonyl-[acyl-carrier-protein] C-acyltransferase (decarboxylating)
   Hexanoyl-ACP [cytoplasm] + Malonyl-ACP [cytoplasm] + 25.9303 prot-A0A8B4BXH0 [unknownCompartment3] → 3-Oxooctanoyl-ACP [cytoplasm] + ACP [cytoplasm] + CO2 [cytoplasm]
   Genes: SAMN02745208_02726

331. dodecanoyl-[acyl-carrier-protein]:malonyl-[acyl-carrier-protein] C-acyltransferase (decarboxylating)
   Dodecanoyl-ACP [cytoplasm] + Malonyl-ACP [cytoplasm] + 420.249 prot-A0A8B4BXH0 [unknownCompartment3] → 3-Oxotetradecanoyl-ACP [cytoplasm] + ACP [cytoplasm] + CO2 [cytoplasm]
   Genes: SAMN02745208_02726

332. butyryl-[acyl-carrier protein]:malonyl-[acyl-carrier-protein] C-acyltransferase (decarboxylating)
   Butyryl-ACP [cytoplasm] + Malonyl-ACP [cytoplasm] + 41.7529 prot-A0A8B4BZY5 [unknownCompartment3] → 3-Oxohexanoyl-ACP [cytoplasm] + ACP [cytoplasm] + CO2 [cytoplasm]
   Genes: SAMN02745208_03068

333. (3R)-3-Hydroxyhexanoyl-[acyl-carrier-protein]:NADP+ oxidoreductase (reversible)
   3-Oxohexanoyl-ACP [cytoplasm] + H+ [cytoplasm] + NADPH [cytoplasm] + 0.0210924 prot-A0A8B4BUJ7 [unknownCompartment3] → D-3-Hydroxyhexanoyl-ACP [cytoplasm] + NADP [cytoplasm]
   Genes: SAMN02745208_01890

334. (3R)-3-Hydroxyhexanoyl-[acyl-carrier-protein]:NADP+ oxidoreductase
   D-3-Hydroxyhexanoyl-ACP [cytoplasm] + NADP [cytoplasm] + 0.0210924 prot-A0A8B4BUJ7 [unknownCompartment3] → 3-Oxohexanoyl-ACP [cytoplasm] + H+ [cytoplasm] + NADPH [cytoplasm]
   Genes: SAMN02745208_01890

335. (3R)-3-Hydroxyhexanoyl-[acyl-carrier-protein]:NADP+ oxidoreductase (reversible)
   3-Oxohexanoyl-ACP [cytoplasm] + H+ [cytoplasm] + NADPH [cytoplasm] + 0.0206927 prot-A0A8B4BQ30 [unknownCompartment3] → D-3-Hydroxyhexanoyl-ACP [cytoplasm] + NADP [cytoplasm]
   Genes: SAMN02745208_00064

336. (3R)-3-Hydroxyhexanoyl-[acyl-carrier-protein]:NADP+ oxidoreductase
   D-3-Hydroxyhexanoyl-ACP [cytoplasm] + NADP [cytoplasm] + 0.0206927 prot-A0A8B4BQ30 [unknownCompartment3] → 3-Oxohexanoyl-ACP [cytoplasm] + H+ [cytoplasm] + NADPH [cytoplasm]
   Genes: SAMN02745208_00064

337. (3R)-3-Hydroxyhexanoyl-[acyl-carrier-protein]:NADP+ oxidoreductase (reversible)
   3-Oxohexanoyl-ACP [cytoplasm] + H+ [cytoplasm] + NADPH [cytoplasm] + 0.0218491 prot-A0A8B4BW44 [unknownCompartment3] → D-3-Hydroxyhexanoyl-ACP [cytoplasm] + NADP [cytoplasm]
   Genes: SAMN02745208_02251

338. (3R)-3-Hydroxyhexanoyl-[acyl-carrier-protein]:NADP+ oxidoreductase
   D-3-Hydroxyhexanoyl-ACP [cytoplasm] + NADP [cytoplasm] + 0.0218491 prot-A0A8B4BW44 [unknownCompartment3] → 3-Oxohexanoyl-ACP [cytoplasm] + H+ [cytoplasm] + NADPH [cytoplasm]
   Genes: SAMN02745208_02251

339. (3R)-3-Hydroxyhexanoyl-[acyl-carrier-protein]:NADP+ oxidoreductase (reversible)
   3-Oxohexanoyl-ACP [cytoplasm] + H+ [cytoplasm] + NADPH [cytoplasm] + 0.0221634 prot-A0A8B4C137 [unknownCompartment3] → D-3-Hydroxyhexanoyl-ACP [cytoplasm] + NADP [cytoplasm]
   Genes: SAMN02745208_02970

340. (3R)-3-Hydroxyhexanoyl-[acyl-carrier-protein]:NADP+ oxidoreductase
   D-3-Hydroxyhexanoyl-ACP [cytoplasm] + NADP [cytoplasm] + 0.0221634 prot-A0A8B4C137 [unknownCompartment3] → 3-Oxohexanoyl-ACP [cytoplasm] + H+ [cytoplasm] + NADPH [cytoplasm]
   Genes: SAMN02745208_02970

341. (3R)-3-Hydroxyhexanoyl-[acyl-carrier-protein]:NADP+ oxidoreductase (reversible)
   3-Oxohexanoyl-ACP [cytoplasm] + H+ [cytoplasm] + NADPH [cytoplasm] + 0.0226622 prot-A0A8B4BTS2 [unknownCompartment3] → D-3-Hydroxyhexanoyl-ACP [cytoplasm] + NADP [cytoplasm]
   Genes: SAMN02745208_00448

342. (3R)-3-Hydroxyhexanoyl-[acyl-carrier-protein]:NADP+ oxidoreductase
   D-3-Hydroxyhexanoyl-ACP [cytoplasm] + NADP [cytoplasm] + 0.0226622 prot-A0A8B4BTS2 [unknownCompartment3] → 3-Oxohexanoyl-ACP [cytoplasm] + H+ [cytoplasm] + NADPH [cytoplasm]
   Genes: SAMN02745208_00448

343. (3R)-3-Hydroxybutanoyl-[acyl-carrier-protein] hydro-lyase
   D-3-Hydroxyhexanoyl-ACP [cytoplasm] + 0.0897635 prot-A0A8B4BUY0 [unknownCompartment3] → H2O [cytoplasm] + trans-Hex-2-enoyl-ACP [cytoplasm]
   Genes: SAMN02745208_02022

344. butyryl-[acyl-carrier protein]:malonyl-[acyl-carrier-protein] C-acyltransferase (decarboxylating)
   Butyryl-ACP [cytoplasm] + Malonyl-ACP [cytoplasm] + 420.249 prot-A0A8B4BXH0 [unknownCompartment3] → 3-Oxohexanoyl-ACP [cytoplasm] + ACP [cytoplasm] + CO2 [cytoplasm]
   Genes: SAMN02745208_02726

345. Octanoyl-[acyl-carrier protein]:malonyl-[acyl-carrier-protein] C-acyltransferase (decarboxylating)
   Malonyl-ACP [cytoplasm] + Octanoyl-ACP [cytoplasm] + 420.249 prot-A0A8B4BXH0 [unknownCompartment3] → 3-Oxodecanoyl-ACP [cytoplasm] + ACP [cytoplasm] + CO2 [cytoplasm]
   Genes: SAMN02745208_02726

346. Decanoyl-[acyl-carrier protein]:malonyl-[acyl-carrier-protein] C-acyltransferase (decarboxylating)
   Decanoyl-ACP [cytoplasm] + Malonyl-ACP [cytoplasm] + 420.249 prot-A0A8B4BXH0 [unknownCompartment3] → 3-Oxododecanoyl-ACP [cytoplasm] + ACP [cytoplasm] + CO2 [cytoplasm]
   Genes: SAMN02745208_02726

347. Tetradecanoyl-[acyl-carrier protein]:malonyl-[acyl-carrier-protein] C-acyltransferase (decarboxylating)
   Malonyl-ACP [cytoplasm] + Tetradecanoyl-ACP [cytoplasm] + 420.249 prot-A0A8B4BXH0 [unknownCompartment3] → 3-Oxohexadecanoyl-ACP [cytoplasm] + ACP [cytoplasm] + CO2 [cytoplasm]
   Genes: SAMN02745208_02726

348. R0177
   Hexadecanoyl-ACP [cytoplasm] + Malonyl-ACP [cytoplasm] + 420.249 prot-A0A8B4BXH0 [unknownCompartment3] → 3-Oxostearoyl-ACP [cytoplasm] + ACP [cytoplasm] + CO2 [cytoplasm]
   Genes: SAMN02745208_02726

349. acetyl-CoA:malonyl-[acyl-carrier protein] C-acetyltransferase (decarboxylating)
   Acetyl-CoA [cytoplasm] + Malonyl-ACP [cytoplasm] + 2.1447 prot-A0A8B4BWV6 [unknownCompartment3] → Acetoacetyl-ACP [cytoplasm] + CO2 [cytoplasm] + CoA [cytoplasm]
   Genes: SAMN02745208_02725

350. (3R)-3-Hydroxybutanoyl-[acyl-carrier protein]:NADP+ oxidoreductase (reversible)
   Acetoacetyl-ACP [cytoplasm] + H+ [cytoplasm] + NADPH [cytoplasm] + 0.0210924 prot-A0A8B4BUJ7 [unknownCompartment3] → (3R)-3-Hydroxybutanoyl-ACP [cytoplasm] + NADP [cytoplasm]
   Genes: SAMN02745208_01890

351. (3R)-3-Hydroxybutanoyl-[acyl-carrier-protein] hydro-lyase
   (3R)-3-Hydroxybutanoyl-ACP [cytoplasm] + 0.0897635 prot-A0A8B4BUY0 [unknownCompartment3] → But-2-enoyl-ACP [cytoplasm] + H2O [cytoplasm]
   Genes: SAMN02745208_02022

352. butyryl-[acp]:NAD+ trans-2-oxidoreductase (reversible)
   But-2-enoyl-ACP [cytoplasm] + H+ [cytoplasm] + NADH [cytoplasm] + 0.0864272 prot-A0A8B4BSM3 [unknownCompartment3] → Butyryl-ACP [cytoplasm] + NAD [cytoplasm]
   Genes: SAMN02745208_00847

353. butyryl-[acp]:NAD+ trans-2-oxidoreductase
   Butyryl-ACP [cytoplasm] + NAD [cytoplasm] + 0.0864272 prot-A0A8B4BSM3 [unknownCompartment3] → But-2-enoyl-ACP [cytoplasm] + H+ [cytoplasm] + NADH [cytoplasm]
   Genes: SAMN02745208_00847

354. (3R)-3-Hydroxybutanoyl-[acyl-carrier protein]:NADP+ oxidoreductase
   (3R)-3-Hydroxybutanoyl-ACP [cytoplasm] + NADP [cytoplasm] + 0.0210924 prot-A0A8B4BUJ7 [unknownCompartment3] → Acetoacetyl-ACP [cytoplasm] + H+ [cytoplasm] + NADPH [cytoplasm]
   Genes: SAMN02745208_01890

355. (3R)-3-Hydroxybutanoyl-[acyl-carrier protein]:NADP+ oxidoreductase (reversible)
   Acetoacetyl-ACP [cytoplasm] + H+ [cytoplasm] + NADPH [cytoplasm] + 0.0206927 prot-A0A8B4BQ30 [unknownCompartment3] → (3R)-3-Hydroxybutanoyl-ACP [cytoplasm] + NADP [cytoplasm]
   Genes: SAMN02745208_00064

356. (3R)-3-Hydroxybutanoyl-[acyl-carrier protein]:NADP+ oxidoreductase
   (3R)-3-Hydroxybutanoyl-ACP [cytoplasm] + NADP [cytoplasm] + 0.0206927 prot-A0A8B4BQ30 [unknownCompartment3] → Acetoacetyl-ACP [cytoplasm] + H+ [cytoplasm] + NADPH [cytoplasm]
   Genes: SAMN02745208_00064

357. (3R)-3-Hydroxybutanoyl-[acyl-carrier protein]:NADP+ oxidoreductase (reversible)
   Acetoacetyl-ACP [cytoplasm] + H+ [cytoplasm] + NADPH [cytoplasm] + 0.0218491 prot-A0A8B4BW44 [unknownCompartment3] → (3R)-3-Hydroxybutanoyl-ACP [cytoplasm] + NADP [cytoplasm]
   Genes: SAMN02745208_02251

358. (3R)-3-Hydroxybutanoyl-[acyl-carrier protein]:NADP+ oxidoreductase
   (3R)-3-Hydroxybutanoyl-ACP [cytoplasm] + NADP [cytoplasm] + 0.0218491 prot-A0A8B4BW44 [unknownCompartment3] → Acetoacetyl-ACP [cytoplasm] + H+ [cytoplasm] + NADPH [cytoplasm]
   Genes: SAMN02745208_02251

359. (3R)-3-Hydroxybutanoyl-[acyl-carrier protein]:NADP+ oxidoreductase (reversible)
   Acetoacetyl-ACP [cytoplasm] + H+ [cytoplasm] + NADPH [cytoplasm] + 0.0221634 prot-A0A8B4C137 [unknownCompartment3] → (3R)-3-Hydroxybutanoyl-ACP [cytoplasm] + NADP [cytoplasm]
   Genes: SAMN02745208_02970

360. (3R)-3-Hydroxybutanoyl-[acyl-carrier protein]:NADP+ oxidoreductase
   (3R)-3-Hydroxybutanoyl-ACP [cytoplasm] + NADP [cytoplasm] + 0.0221634 prot-A0A8B4C137 [unknownCompartment3] → Acetoacetyl-ACP [cytoplasm] + H+ [cytoplasm] + NADPH [cytoplasm]
   Genes: SAMN02745208_02970

361. (3R)-3-Hydroxybutanoyl-[acyl-carrier protein]:NADP+ oxidoreductase (reversible)
   Acetoacetyl-ACP [cytoplasm] + H+ [cytoplasm] + NADPH [cytoplasm] + 0.0226622 prot-A0A8B4BTS2 [unknownCompartment3] → (3R)-3-Hydroxybutanoyl-ACP [cytoplasm] + NADP [cytoplasm]
   Genes: SAMN02745208_00448

362. (3R)-3-Hydroxybutanoyl-[acyl-carrier protein]:NADP+ oxidoreductase
   (3R)-3-Hydroxybutanoyl-ACP [cytoplasm] + NADP [cytoplasm] + 0.0226622 prot-A0A8B4BTS2 [unknownCompartment3] → Acetoacetyl-ACP [cytoplasm] + H+ [cytoplasm] + NADPH [cytoplasm]
   Genes: SAMN02745208_00448

363. malonyl-[acyl-carrier protein]-methyl-ester:malonyl-[acyl-carrier protein]  C-acyltransferase
   Malonyl-ACP [cytoplasm] + Malonyl-ACP-methyl-ester [cytoplasm] + 417.529 prot-A0A8B4BZY5 [unknownCompartment3] → 3-Ketoglutaryl-ACP-methyl-ester [cytoplasm] + ACP [cytoplasm] + CO2 [cytoplasm]
   Genes: SAMN02745208_03068

364. 3-hydroxyglutaryl-[acp]-methyl-ester:NADP+ oxidoreductase
   3-Ketoglutaryl-ACP-methyl-ester [cytoplasm] + H+ [cytoplasm] + NADPH [cytoplasm] + 0.0210924 prot-A0A8B4BUJ7 [unknownCompartment3] → 3-Hydroxyglutaryl-ACP-methyl-ester [cytoplasm] + NADP [cytoplasm]
   Genes: SAMN02745208_01890

365. 3-hydroxyglutaryl-[acp]-methyl-ester:NADP+ oxidoreductase  (reversible)
   3-Hydroxyglutaryl-ACP-methyl-ester [cytoplasm] + NADP [cytoplasm] + 0.0210924 prot-A0A8B4BUJ7 [unknownCompartment3] → 3-Ketoglutaryl-ACP-methyl-ester [cytoplasm] + H+ [cytoplasm] + NADPH [cytoplasm]
   Genes: SAMN02745208_01890

366. 3-hydroxyglutaryl-[acp]-methyl-ester:NADP+ oxidoreductase
   3-Ketoglutaryl-ACP-methyl-ester [cytoplasm] + H+ [cytoplasm] + NADPH [cytoplasm] + 0.0206927 prot-A0A8B4BQ30 [unknownCompartment3] → 3-Hydroxyglutaryl-ACP-methyl-ester [cytoplasm] + NADP [cytoplasm]
   Genes: SAMN02745208_00064

367. 3-hydroxyglutaryl-[acp]-methyl-ester:NADP+ oxidoreductase  (reversible)
   3-Hydroxyglutaryl-ACP-methyl-ester [cytoplasm] + NADP [cytoplasm] + 0.0206927 prot-A0A8B4BQ30 [unknownCompartment3] → 3-Ketoglutaryl-ACP-methyl-ester [cytoplasm] + H+ [cytoplasm] + NADPH [cytoplasm]
   Genes: SAMN02745208_00064

368. 3-hydroxyglutaryl-[acp]-methyl-ester:NADP+ oxidoreductase
   3-Ketoglutaryl-ACP-methyl-ester [cytoplasm] + H+ [cytoplasm] + NADPH [cytoplasm] + 0.0218491 prot-A0A8B4BW44 [unknownCompartment3] → 3-Hydroxyglutaryl-ACP-methyl-ester [cytoplasm] + NADP [cytoplasm]
   Genes: SAMN02745208_02251

369. 3-hydroxyglutaryl-[acp]-methyl-ester:NADP+ oxidoreductase  (reversible)
   3-Hydroxyglutaryl-ACP-methyl-ester [cytoplasm] + NADP [cytoplasm] + 0.0218491 prot-A0A8B4BW44 [unknownCompartment3] → 3-Ketoglutaryl-ACP-methyl-ester [cytoplasm] + H+ [cytoplasm] + NADPH [cytoplasm]
   Genes: SAMN02745208_02251

370. 3-hydroxyglutaryl-[acp]-methyl-ester:NADP+ oxidoreductase
   3-Ketoglutaryl-ACP-methyl-ester [cytoplasm] + H+ [cytoplasm] + NADPH [cytoplasm] + 0.0221634 prot-A0A8B4C137 [unknownCompartment3] → 3-Hydroxyglutaryl-ACP-methyl-ester [cytoplasm] + NADP [cytoplasm]
   Genes: SAMN02745208_02970

371. 3-hydroxyglutaryl-[acp]-methyl-ester:NADP+ oxidoreductase  (reversible)
   3-Hydroxyglutaryl-ACP-methyl-ester [cytoplasm] + NADP [cytoplasm] + 0.0221634 prot-A0A8B4C137 [unknownCompartment3] → 3-Ketoglutaryl-ACP-methyl-ester [cytoplasm] + H+ [cytoplasm] + NADPH [cytoplasm]
   Genes: SAMN02745208_02970

372. 3-hydroxyglutaryl-[acp]-methyl-ester:NADP+ oxidoreductase
   3-Ketoglutaryl-ACP-methyl-ester [cytoplasm] + H+ [cytoplasm] + NADPH [cytoplasm] + 0.0226622 prot-A0A8B4BTS2 [unknownCompartment3] → 3-Hydroxyglutaryl-ACP-methyl-ester [cytoplasm] + NADP [cytoplasm]
   Genes: SAMN02745208_00448

373. 3-hydroxyglutaryl-[acp]-methyl-ester:NADP+ oxidoreductase  (reversible)
   3-Hydroxyglutaryl-ACP-methyl-ester [cytoplasm] + NADP [cytoplasm] + 0.0226622 prot-A0A8B4BTS2 [unknownCompartment3] → 3-Ketoglutaryl-ACP-methyl-ester [cytoplasm] + H+ [cytoplasm] + NADPH [cytoplasm]
   Genes: SAMN02745208_00448

374. 3-hydroxyglutaryl-[acp]-methyl-ester hydro-lyase
   3-Hydroxyglutaryl-ACP-methyl-ester [cytoplasm] + 0.0897635 prot-A0A8B4BUY0 [unknownCompartment3] → Enoylglutaryl-ACP-methyl-ester [cytoplasm] + H2O [cytoplasm]
   Genes: SAMN02745208_02022

375. 3-hydroxyglutaryl-[acp]-methyl-ester hydro-lyase (reversible)
   Enoylglutaryl-ACP-methyl-ester [cytoplasm] + H2O [cytoplasm] + 0.0897635 prot-A0A8B4BUY0 [unknownCompartment3] → 3-Hydroxyglutaryl-ACP-methyl-ester [cytoplasm]
   Genes: SAMN02745208_02022

376. glutaryl-[acp]-methyl-ester:NADP+ oxidoreductase
   Enoylglutaryl-ACP-methyl-ester [cytoplasm] + H+ [cytoplasm] + NADPH [cytoplasm] + 0.0604924 prot-A0A8B4BSM3 [unknownCompartment3] → Glutaryl-ACP-methyl-ester [cytoplasm] + NADP [cytoplasm]
   Genes: SAMN02745208_00847

377. glutaryl-[acp]-methyl-ester:NADP+ oxidoreductase (reversible)
   Glutaryl-ACP-methyl-ester [cytoplasm] + NADP [cytoplasm] + 0.0604924 prot-A0A8B4BSM3 [unknownCompartment3] → Enoylglutaryl-ACP-methyl-ester [cytoplasm] + H+ [cytoplasm] + NADPH [cytoplasm]
   Genes: SAMN02745208_00847

378. glutaryl-[acp]-methyl-ester:malonyl-[acyl-carrier protein] C-acyltransferase (decarboxylating)
   Glutaryl-ACP-methyl-ester [cytoplasm] + Malonyl-ACP [cytoplasm] + 417.529 prot-A0A8B4BZY5 [unknownCompartment3] → 3-Ketopimeloyl-ACP-methyl-ester [cytoplasm] + ACP [cytoplasm] + CO2 [cytoplasm]
   Genes: SAMN02745208_03068

379. 3-hydroxypimeloyl-[acp]-methyl-ester:NADP+ oxidoreductase
   3-Ketopimeloyl-ACP-methyl-ester [cytoplasm] + H+ [cytoplasm] + NADPH [cytoplasm] + 0.0210924 prot-A0A8B4BUJ7 [unknownCompartment3] → 3-Hydroxypimeloyl-ACP-methyl-ester [cytoplasm] + NADP [cytoplasm]
   Genes: SAMN02745208_01890

380. 3-hydroxypimeloyl-[acp]-methyl-ester:NADP+ oxidoreductase  (reversible)
   3-Hydroxypimeloyl-ACP-methyl-ester [cytoplasm] + NADP [cytoplasm] + 0.0210924 prot-A0A8B4BUJ7 [unknownCompartment3] → 3-Ketopimeloyl-ACP-methyl-ester [cytoplasm] + H+ [cytoplasm] + NADPH [cytoplasm]
   Genes: SAMN02745208_01890

381. 3-hydroxypimeloyl-[acp]-methyl-ester:NADP+ oxidoreductase
   3-Ketopimeloyl-ACP-methyl-ester [cytoplasm] + H+ [cytoplasm] + NADPH [cytoplasm] + 0.0206927 prot-A0A8B4BQ30 [unknownCompartment3] → 3-Hydroxypimeloyl-ACP-methyl-ester [cytoplasm] + NADP [cytoplasm]
   Genes: SAMN02745208_00064

382. 3-hydroxypimeloyl-[acp]-methyl-ester:NADP+ oxidoreductase  (reversible)
   3-Hydroxypimeloyl-ACP-methyl-ester [cytoplasm] + NADP [cytoplasm] + 0.0206927 prot-A0A8B4BQ30 [unknownCompartment3] → 3-Ketopimeloyl-ACP-methyl-ester [cytoplasm] + H+ [cytoplasm] + NADPH [cytoplasm]
   Genes: SAMN02745208_00064

383. 3-hydroxypimeloyl-[acp]-methyl-ester:NADP+ oxidoreductase
   3-Ketopimeloyl-ACP-methyl-ester [cytoplasm] + H+ [cytoplasm] + NADPH [cytoplasm] + 0.0218491 prot-A0A8B4BW44 [unknownCompartment3] → 3-Hydroxypimeloyl-ACP-methyl-ester [cytoplasm] + NADP [cytoplasm]
   Genes: SAMN02745208_02251

384. 3-hydroxypimeloyl-[acp]-methyl-ester:NADP+ oxidoreductase  (reversible)
   3-Hydroxypimeloyl-ACP-methyl-ester [cytoplasm] + NADP [cytoplasm] + 0.0218491 prot-A0A8B4BW44 [unknownCompartment3] → 3-Ketopimeloyl-ACP-methyl-ester [cytoplasm] + H+ [cytoplasm] + NADPH [cytoplasm]
   Genes: SAMN02745208_02251

385. 3-hydroxypimeloyl-[acp]-methyl-ester:NADP+ oxidoreductase
   3-Ketopimeloyl-ACP-methyl-ester [cytoplasm] + H+ [cytoplasm] + NADPH [cytoplasm] + 0.0221634 prot-A0A8B4C137 [unknownCompartment3] → 3-Hydroxypimeloyl-ACP-methyl-ester [cytoplasm] + NADP [cytoplasm]
   Genes: SAMN02745208_02970

386. 3-hydroxypimeloyl-[acp]-methyl-ester:NADP+ oxidoreductase  (reversible)
   3-Hydroxypimeloyl-ACP-methyl-ester [cytoplasm] + NADP [cytoplasm] + 0.0221634 prot-A0A8B4C137 [unknownCompartment3] → 3-Ketopimeloyl-ACP-methyl-ester [cytoplasm] + H+ [cytoplasm] + NADPH [cytoplasm]
   Genes: SAMN02745208_02970

387. 3-hydroxypimeloyl-[acp]-methyl-ester:NADP+ oxidoreductase
   3-Ketopimeloyl-ACP-methyl-ester [cytoplasm] + H+ [cytoplasm] + NADPH [cytoplasm] + 0.0226622 prot-A0A8B4BTS2 [unknownCompartment3] → 3-Hydroxypimeloyl-ACP-methyl-ester [cytoplasm] + NADP [cytoplasm]
   Genes: SAMN02745208_00448

388. 3-hydroxypimeloyl-[acp]-methyl-ester:NADP+ oxidoreductase  (reversible)
   3-Hydroxypimeloyl-ACP-methyl-ester [cytoplasm] + NADP [cytoplasm] + 0.0226622 prot-A0A8B4BTS2 [unknownCompartment3] → 3-Ketopimeloyl-ACP-methyl-ester [cytoplasm] + H+ [cytoplasm] + NADPH [cytoplasm]
   Genes: SAMN02745208_00448

389. 3-hydroxypimeloyl-[acp]-methyl-ester hydro-lyase
   3-Hydroxypimeloyl-ACP-methyl-ester [cytoplasm] + 0.0897635 prot-A0A8B4BUY0 [unknownCompartment3] → Enoylpimeloyl-ACP-methyl-ester [cytoplasm] + H2O [cytoplasm]
   Genes: SAMN02745208_02022

390. 3-hydroxypimeloyl-[acp]-methyl-ester hydro-lyase  (reversible)
   Enoylpimeloyl-ACP-methyl-ester [cytoplasm] + H2O [cytoplasm] + 0.0897635 prot-A0A8B4BUY0 [unknownCompartment3] → 3-Hydroxypimeloyl-ACP-methyl-ester [cytoplasm]
   Genes: SAMN02745208_02022

391. pimelyl-[acyl-carrier protein]-methyl-ester:NADP+ oxidoreductase
   Enoylpimeloyl-ACP-methyl-ester [cytoplasm] + H+ [cytoplasm] + NADPH [cytoplasm] + 0.0604924 prot-A0A8B4BSM3 [unknownCompartment3] → NADP [cytoplasm] + Pimeloyl-ACP-methyl-ester [cytoplasm]
   Genes: SAMN02745208_00847

392. pimelyl-[acyl-carrier protein]-methyl-ester:NADP+ oxidoreductase (reversible)
   NADP [cytoplasm] + Pimeloyl-ACP-methyl-ester [cytoplasm] + 0.0604924 prot-A0A8B4BSM3 [unknownCompartment3] → Enoylpimeloyl-ACP-methyl-ester [cytoplasm] + H+ [cytoplasm] + NADPH [cytoplasm]
   Genes: SAMN02745208_00847

393. glutaryl-[acp]-methyl-ester:malonyl-[acyl-carrier protein] C-acyltransferase (decarboxylating)
   Glutaryl-ACP-methyl-ester [cytoplasm] + Malonyl-ACP [cytoplasm] + 420.249 prot-A0A8B4BXH0 [unknownCompartment3] → 3-Ketopimeloyl-ACP-methyl-ester [cytoplasm] + ACP [cytoplasm] + CO2 [cytoplasm]
   Genes: SAMN02745208_02726

394. malonyl-[acyl-carrier protein]-methyl-ester:malonyl-[acyl-carrier protein]  C-acyltransferase
   Malonyl-ACP [cytoplasm] + Malonyl-ACP-methyl-ester [cytoplasm] + 420.249 prot-A0A8B4BXH0 [unknownCompartment3] → 3-Ketoglutaryl-ACP-methyl-ester [cytoplasm] + ACP [cytoplasm] + CO2 [cytoplasm]
   Genes: SAMN02745208_02726

395. carboxybiotin-carboxyl-carrier-protein:acetyl-CoA carboxytransferase (reversible)
   Biotin-carboxyl-carrier-protein [cytoplasm] + Malonyl-CoA [cytoplasm] + 0.331364 prot-A0A8B4BQA5 [unknownCompartment3] + 0.29586 prot-A0A8B4BT01 [unknownCompartment3] → Acetyl-CoA [cytoplasm] + Carboxybiotin-carboxyl-carrier-protein [cytoplasm] + H+ [cytoplasm]
   Genes: SAMN02745208_00149 and SAMN02745208_00150